Phospholipid Biosynthesis CL(16:1(9Z)/16:1(9Z)/14:0/16:1(9Z)) (SMP0121838, PW123146)

Organism: Pseudomonas aeruginosa
Category: Metabolic
Propagated by homology from PW001513

Description:
Phospholipids are membrane components in P. aeruginosa. All phospholipids contain sn-glycerol-3-phosphate esterified with fatty acids at the sn-1 and sn-2 positions. The reaction starts from a glycerone phosphate (dihydroxyacetone phosphate) produced in glycolysis. The glycerone phosphate is transformed into an sn-glycerol 3-phosphate (glycerol 3 phosphate) by NADPH-driven glycerol-3-phosphate dehydrogenase. sn-Glycerol 3-phosphate is transformed to a 1-acyl-sn-glycerol 3-phosphate (lysophosphatidic acid). This can be achieved by an sn-glycerol-3-phosphate acyltransferase that interacts either with a long-chain acyl-CoA or with an acyl-[acp]. The 1-acyl-sn-glycerol 3-phosphate is transformed into a 1,2-diacyl-sn-glycerol 3-phosphate (phosphatidic acid) through a 1-acylglycerol-3-phosphate O-acyltransferase. This compound is then converted into a CPD-diacylglycerol through a CTP phosphatidate cytididyltransferase. CPD-diacylglycerol can be transformed either into an L-1-phosphatidylserine or an L-1-phosphatidylglycerol-phosphate through a phosphatidylserine synthase or a phosphatidylglycerophosphate synthase, respectively. The L-1-phosphatidylserine transforms into L-1-phosphatidylethanolamine through a phosphatidylserine decarboxylase. On the other hand, L-1-phosphatidylglycerol-phosphate gets transformed into an L-1-phosphatidyl-glycerol through a phosphatidylglycerophosphatase. These 2 products combine to produce a cardiolipin and an ethanolamine. The L-1 phosphatidyl-glycerol can also interact with cardiolipin synthase resulting in a glycerol and a cardiolipin.

Proteins:
Cardiolipin synthase A (clsA, B7V5T6); acyl-[acp]; Phosphatidylserine decarboxylase proenzyme (psd, A6VD70); Glycerol-3-phosphate acyltransferase (plsB, B7V2U0)

Metabolites:
CDP-DG(14:0/16:1(9Z)); CDP-DG(16:1(9Z)/16:1(9Z)); CL(16:1(9Z)/16:1(9Z)/14:0/16:1(9Z)); Carbon dioxide; Coenzyme A; Cytidine monophosphate; Cytidine triphosphate; Dihydroxyacetone phosphate; Ethanolamine; Glycerol; Glycerol 3-phosphate; Hydrogen Ion; L-Serine; LPA(16:1(9Z)/0:0); NADP; NADPH; PA(16:1(9Z)/16:1(9Z)); PE(16:1(9Z)/16:1(9Z)); PG(14:0/16:1(9Z)); PG(16:1(9Z)/16:1(9Z)); PGP(14:0/16:1(9Z)); PS(16:1(9Z)/16:1(9Z)); Palmitoleyl-CoA; Phosphate; Pyrophosphate; Water; a holo-[acyl-carrier protein]

Steps:
1. Dihydroxyacetone phosphate + Hydrogen Ion + NADPH => NADP + Glycerol 3-phosphate; catalyst: glycerol-3-phosphate dehydrogenase (aerobic); EC 1.1.1.94
2. Palmitoleyl-CoA + Glycerol 3-phosphate => Coenzyme A + LPA(16:1(9Z)/0:0); catalyst: Glycerol-3-phosphate acyltransferase (plsB)
3. LPA(16:1(9Z)/0:0) + acyl-[acp] => a holo-[acyl-carrier protein] + PA(16:1(9Z)/16:1(9Z)); EC 2.3.1.51
4. Cytidine triphosphate + Hydrogen Ion + PA(16:1(9Z)/16:1(9Z)) => CDP-DG(16:1(9Z)/16:1(9Z)) + Pyrophosphate
5. L-Serine + CDP-DG(16:1(9Z)/16:1(9Z)) => Cytidine monophosphate + PS(16:1(9Z)/16:1(9Z)) + Hydrogen Ion
6. PS(16:1(9Z)/16:1(9Z)) + Hydrogen Ion => PE(16:1(9Z)/16:1(9Z)) + Carbon dioxide; catalyst: Phosphatidylserine decarboxylase proenzyme (psd)
7. LPA(16:1(9Z)/0:0) + Palmitoleyl-CoA => Coenzyme A + PA(16:1(9Z)/16:1(9Z))
8. acyl-[acp] + Glycerol 3-phosphate => a holo-[acyl-carrier protein] + LPA(16:1(9Z)/0:0); catalyst: Glycerol-3-phosphate acyltransferase (plsB); EC 2.3.1.15
9. CDP-DG(14:0/16:1(9Z)) + Glycerol 3-phosphate => Cytidine monophosphate + PGP(14:0/16:1(9Z)) + Hydrogen Ion; EC 2.7.8.5
10. Water + PGP(14:0/16:1(9Z)) => PG(14:0/16:1(9Z)) + Phosphate; catalyst: phosphatidylglycerophosphatase
11. PG(14:0/16:1(9Z)) + PG(16:1(9Z)/16:1(9Z)) => CL(16:1(9Z)/16:1(9Z)/14:0/16:1(9Z)) + Glycerol; catalyst: cardiolipin synthase (clsA); EC 2.7.8.-
12. PE(16:1(9Z)/16:1(9Z)) + PG(14:0/16:1(9Z)) => CL(16:1(9Z)/16:1(9Z)/14:0/16:1(9Z)) + Ethanolamine

Linked pathways:
Glycolysis and Pyruvate Dehydrogenase (SMP0000807) via Dihydroxyacetone phosphate